1407462.3 (emmamglass/Bacterial_Pathogens_GENRE_Database): Glutathione metabolism
Organism: Helicobacter pylori BM012A
9 reactions and 5 genes.
The model file names no subsystems; reactions are grouped by the subsystem or pathway that their identifiers have in BiGG, VMH, KEGG or MetaCyc, so a group may be only a fragment of its pathway.
Identifiers like heb:U063_1136 are KEGG genes, often of other species, which seem to stand in for this genome's matching genes.

1. S-adenosylmethioninamine:cadaverine 3-aminopropyltransferase (rxn12049_c), EC 2.5.1.16
   Cadaverine + S-Adenosylmethioninamine <=> Aminopropylcadaverine + H+ + 5-Methylthioadenosine  (cytosol)
   Genes: heb:U063_1136

2. Isocitrate Dehydrogenase (Nadp+) (rxn33806_c), EC 1.1.1.42
   NADP + Isocitrate => NADPH + CO2 + 2-Oxoglutarate  (cytosol)
   Genes: heb:U063_0028

3. (5-Glutamyl)-peptide:amino-acid 5-glutamyltransferase (rxn11997_c), EC 2.3.2.2
   R-S-Glutathione + H2O <=> R-S-Cysteinylglycine + L-Glutamate  (cytosol)
   Genes: heb:U063_1434

4. Glutathione Gamma-Glutamylaminopeptidase (rxn33431_c), EC 2.3.2.2, 3.4.19.13
   H2O + GSH <=> L-Glutamate + Cys-Gly  (cytosol)
   Genes: heb:U063_1434

5. L-cysteinylglycine dipeptidase (rxn32991_c), EC 3.4.11.1, 3.4.11.2, 3.4.11.23
   Cys-Gly + H2O <=> Glycine + L-Cysteine  (cytosol)
   Genes: heb:U063_0875

6. Cytosol Aminopeptidase (rxn31689_c), EC 3.4.11.1, 3.4.11.2, 3.4.11.23
   R-S-Cysteinylglycine + H2O <=> R-S-Alanine + Glycine  (cytosol)
   Genes: heb:U063_0875

7. Glutathione:L-Amino-Acid 5-Glutamyltransferase (rxn05952_c), EC 2.3.2.2
   L-Amino acid + GSH <=> (5-L-Glutamyl)-L-amino acid + Cys-Gly  (cytosol)
   Genes: heb:U063_1434

8. gamma-L-Glutamyl-L-cysteinyl-glycine:spermidine ligase (ADP-forming) (rxn01403_c), EC 6.3.1.8, 6.3.1.9
   ATP + GSH + Spermidine => Glutathionylspermidine + ADP + Phosphate + H+  (cytosol)
   Genes: gni:GNIT_0241

9. gamma-L-Glutamyl-L-cysteinyl-glycine:spermidine amidase (rxn01404_c), EC 3.5.1.-, 3.5.1.78
   H2O + Glutathionylspermidine <=> GSH + Spermidine  (cytosol)
   Genes: gni:GNIT_0241